A KEGG organism pathway
Organism: Geobacter anodireducens (Prokaryotes > Bacteria > Thermodesulfobacteriota > Geobacter)
Derived from the reference map by orthology, which does not show that the pathway is active here.
Only part of this genome's gene assignments is listed here.

[Reaction sequence 1]
Step 1: D-Fructose 6-phosphate + D-Glyceraldehyde 3-phosphate <=> D-Erythrose 4-phosphate + D-Xylulose 5-phosphate (R01067, EC 2.2.1.1). Catalysed by transketolase: A2G06_13760, A2G06_13765, A2G06_16175.
Step 2: D-Erythrose 4-phosphate + D-Fructose 6-phosphate <=> Sedoheptulose 7-phosphate + D-Glyceraldehyde 3-phosphate. Sedoheptulose 7-phosphate + D-Glyceraldehyde 3-phosphate <=> D-Erythrose 4-phosphate + D-Fructose 6-phosphate (R08575, EC 2.2.1.2). Catalysed by transaldolase: A2G06_13995.
Step 3: Sedoheptulose 7-phosphate + D-Glyceraldehyde 3-phosphate <=> D-Ribose 5-phosphate + D-Xylulose 5-phosphate (R01641, EC 2.2.1.1). Catalysed by transketolase: A2G06_13760, A2G06_13765, A2G06_16175.
Step 4: D-Xylulose 5-phosphate <=> D-Ribulose 5-phosphate. D-Ribulose 5-phosphate <=> D-Xylulose 5-phosphate (R01529, EC 5.1.3.1). Catalysed by ribulose-phosphate 3-epimerase: A2G06_00395.
Step 5: D-Ribulose 5-phosphate <=> D-Ribose 5-phosphate. D-Ribose 5-phosphate <=> D-Ribulose 5-phosphate (R01056, EC 5.3.1.6). Catalysed by ribose 5-phosphate isomerase B: A2G06_08970.

[Reaction sequence 2 (genes listed for only part of it)]
Step 1: CO2 + D-Ribulose 1,5-bisphosphate <=> 3-Phospho-D-glycerate. Reaction R00024.
Step 2: 3-Phospho-D-glycerate <=> 3-Phospho-D-glyceroyl phosphate. ATP + 3-Phospho-D-glycerate <=> ADP + 3-Phospho-D-glyceroyl phosphate (R01512, EC 2.7.2.3). Catalysed by phosphoglycerate kinase: pgk (A2G06_08885).
Step 3: 3-Phospho-D-glyceroyl phosphate <=> D-Glyceraldehyde 3-phosphate. D-Glyceraldehyde 3-phosphate + Orthophosphate + NAD+ <=> 3-Phospho-D-glyceroyl phosphate + NADH + H+ (R01061, EC 1.2.1.12). Catalysed by glyceraldehyde 3-phosphate dehydrogenase (phosphorylating): A2G06_08880.
Step 4: D-Glyceraldehyde 3-phosphate <=> Glycerone phosphate (R01015, EC 5.3.1.1). Catalysed by triosephosphate isomerase (TIM): tpiA (A2G06_08890).
Step 5: D-Glyceraldehyde 3-phosphate + Glycerone phosphate <=> D-Fructose 1,6-bisphosphate. D-Fructose 1,6-bisphosphate <=> Glycerone phosphate + D-Glyceraldehyde 3-phosphate (R01068, EC 4.1.2.13). Catalysed by fructose-bisphosphate aldolase, class II: A2G06_10610, A2G06_10860.
Step 6: D-Fructose 1,6-bisphosphate <=> D-Fructose 6-phosphate. D-Fructose 1,6-bisphosphate + H2O <=> D-Fructose 6-phosphate + Orthophosphate (R00762, EC 3.1.3.11). Catalysed by fructose-1,6-bisphosphatase I: A2G06_08775.
Step 7: D-Fructose 6-phosphate + D-Glyceraldehyde 3-phosphate <=> D-Erythrose 4-phosphate + D-Xylulose 5-phosphate. Reaction R01067 (A2G06_13760, A2G06_13765, A2G06_16175), as in step 1 of reaction sequence 1.
Step 8: D-Erythrose 4-phosphate + Glycerone phosphate <=> Sedoheptulose 1,7-bisphosphate. Sedoheptulose 1,7-bisphosphate <=> Glycerone phosphate + D-Erythrose 4-phosphate (R01829, EC 4.1.2.13). Catalysed by fructose-bisphosphate aldolase, class II: A2G06_10610, A2G06_10860.
Step 9: From the product of step 7: D-Erythrose 4-phosphate + D-Fructose 6-phosphate <=> Sedoheptulose 7-phosphate + D-Glyceraldehyde 3-phosphate. Reaction R08575 (A2G06_13995), as in step 2 of reaction sequence 1.
Step 10: From the product of step 8: Sedoheptulose 1,7-bisphosphate <=> Sedoheptulose 7-phosphate. Reaction R01845.
Step 11: Sedoheptulose 7-phosphate + D-Glyceraldehyde 3-phosphate <=> D-Ribose 5-phosphate + D-Xylulose 5-phosphate. Reaction R01641 (A2G06_13760, A2G06_13765, A2G06_16175), as in step 3 of reaction sequence 1.
Step 12: D-Ribose 5-phosphate <=> D-Ribulose 5-phosphate. Reaction R01056 (A2G06_08970), as in step 5 of reaction sequence 1.
Step 13: From the product of step 11: D-Xylulose 5-phosphate <=> D-Ribulose 5-phosphate. Reaction R01529 (A2G06_00395), as in step 4 of reaction sequence 1.
Step 14: D-Ribulose 5-phosphate <=> D-Ribulose 1,5-bisphosphate. Reaction R01523.

[Reaction sequence 3 (genes listed for only part of it)]
Step 1: Acetyl-CoA <=> Pyruvate. 2 Reduced ferredoxin + Acetyl-CoA + CO2 + 2 H+ <=> 2 Oxidized ferredoxin + Pyruvate + CoA (R01196, EC 1.2.7.1, 1.2.7.11). Catalysed by 2-oxoglutarate/2-oxoacid ferredoxin oxidoreductase subunit alpha: A2G06_07550; 2-oxoglutarate/2-oxoacid ferredoxin oxidoreductase subunit beta: A2G06_07555, A2G06_09645; pyruvate-ferredoxin/flavodoxin oxidoreductase: A2G06_15945. Alternatively: Pyruvate + CoA + Oxidized flavodoxin <=> Acetyl-CoA + CO2 + Reduced flavodoxin (R10866, EC 1.2.8.1). Catalysed by pyruvate-ferredoxin/flavodoxin oxidoreductase: A2G06_15945.
Step 2: Pyruvate <=> Phosphoenolpyruvate. ATP + Pyruvate + H2O <=> AMP + Phosphoenolpyruvate + Orthophosphate (R00199, EC 2.7.9.2). Catalysed by pyruvate, water dikinase: A2G06_12750.
Step 3: Phosphoenolpyruvate <=> Oxaloacetate. Reaction R00345.
Step 4: Oxaloacetate <=> (S)-Malate. Reaction R00342.
Step 5: (S)-Malate <=> Fumarate. Reaction R01082.
Step 6: Fumarate <=> Succinate. Quinone + Succinate <=> Hydroquinone + Fumarate (R02164, EC 1.3.5.1). Catalysed by succinate dehydrogenase flavoprotein subunit: sdhA (A2G06_10925); succinate dehydrogenase iron-sulfur subunit: A2G06_10920; succinate dehydrogenase cytochrome b subunit: A2G06_10930.
Step 7: Succinate <=> Succinyl-CoA. ATP + Succinate + CoA <=> ADP + Orthophosphate + Succinyl-CoA (R00405, EC 6.2.1.5). Catalysed by succinyl-CoA synthetase alpha subunit: A2G06_11500; succinyl-CoA synthetase beta subunit: sucC (A2G06_11505).
Step 8: Succinyl-CoA <=> 2-Oxoglutarate. 2 Reduced ferredoxin + Succinyl-CoA + CO2 + 2 H+ <=> 2 Oxidized ferredoxin + 2-Oxoglutarate + CoA (R01197, EC 1.2.7.11, 1.2.7.3). Catalysed by 2-oxoglutarate/2-oxoacid ferredoxin oxidoreductase subunit alpha: A2G06_07550; 2-oxoglutarate/2-oxoacid ferredoxin oxidoreductase subunit beta: A2G06_07555, A2G06_09645; 2-oxoglutarate ferredoxin oxidoreductase subunit delta: A2G06_07545, A2G06_09655; 2-oxoglutarate ferredoxin oxidoreductase subunit gamma: A2G06_07560, A2G06_09640.
Step 9: 2-Oxoglutarate <=> Isocitrate. Isocitrate + NADP+ <=> 2-Oxoglutarate + CO2 + NADPH + H+ (R00267, EC 1.1.1.42). Catalysed by isocitrate dehydrogenase: A2G06_02520.
Step 10: Isocitrate <=> cis-Aconitate. Isocitrate <=> cis-Aconitate + H2O (R01900, EC 4.2.1.3). Catalysed by aconitate hydratase 2 / 2-methylisocitrate dehydratase: A2G06_08725; aconitate hydratase A / 2-methylisocitrate dehydratase: A2G06_05325.
Step 11: cis-Aconitate <=> Citrate. Citrate <=> cis-Aconitate + H2O (R01325, EC 4.2.1.3). Catalysed by aconitate hydratase 2 / 2-methylisocitrate dehydratase: A2G06_08725; aconitate hydratase A / 2-methylisocitrate dehydratase: A2G06_05325.
Step 12: Citrate <=> (3S)-Citryl-CoA. Reaction R01322.
Step 13: (3S)-Citryl-CoA <=> Oxaloacetate + Acetyl-CoA. Reaction R00354.

[Reaction sequence 4 (genes listed for only part of it)]
Step 1: beta-D-Glucose 6-phosphate <=> D-Glucono-1,5-lactone 6-phosphate. Reaction R02736 or R10907.
Step 2: D-Glucono-1,5-lactone 6-phosphate <=> 6-Phospho-D-gluconate. Reaction R02035.
Step 3: 6-Phospho-D-gluconate <=> D-Ribulose 5-phosphate. Reaction R01528 or R10221.
Step 4: D-Ribulose 5-phosphate <=> D-Xylulose 5-phosphate. Reaction R01529 (A2G06_00395), as in step 4 of reaction sequence 1.
Step 5: From the product of step 3: D-Ribulose 5-phosphate <=> D-Ribose 5-phosphate. Reaction R01056 (A2G06_08970), as in step 5 of reaction sequence 1.
Step 6: D-Ribose 5-phosphate + D-Xylulose 5-phosphate <=> Sedoheptulose 7-phosphate + D-Glyceraldehyde 3-phosphate. Reaction R01641 (A2G06_13760, A2G06_13765, A2G06_16175), as in step 3 of reaction sequence 1.
Step 7: Sedoheptulose 7-phosphate + D-Glyceraldehyde 3-phosphate <=> D-Erythrose 4-phosphate + D-Fructose 6-phosphate. Reaction R08575 (A2G06_13995), as in step 2 of reaction sequence 1.
Step 8: D-Erythrose 4-phosphate + D-Xylulose 5-phosphate <=> D-Fructose 6-phosphate + D-Glyceraldehyde 3-phosphate. Reaction R01067 (A2G06_13760, A2G06_13765, A2G06_16175), as in step 1 of reaction sequence 1.
Step 9: D-Fructose 6-phosphate <=> alpha-D-Glucose 6-phosphate. alpha-D-Glucose 6-phosphate <=> D-Fructose 6-phosphate (R13199, EC 5.3.1.9). Catalysed by glucose-6-phosphate isomerase: pgi (A2G06_10370).
Step 10: alpha-D-Glucose 6-phosphate <=> beta-D-Glucose 6-phosphate (R02739, EC 5.3.1.9). Catalysed by glucose-6-phosphate isomerase: pgi.

[Further reactions]
  Acetyl-CoA <=> Malonyl-CoA. ATP + Acetyl-CoA + HCO3- <=> ADP + Orthophosphate + Malonyl-CoA (R00742, EC 6.4.1.2). Catalysed by acetyl-CoA carboxylase, biotin carboxylase subunit: A2G06_06775; acetyl-CoA carboxylase carboxyl transferase subunit alpha: A2G06_09995; acetyl-CoA carboxylase carboxyl transferase subunit beta: A2G06_05655; acetyl-CoA carboxylase biotin carboxyl carrier protein: A2G06_06770.
  Propenoyl-CoA <=> Propanoyl-CoA. Propanoyl-CoA + NADP+ <=> Propenoyl-CoA + NADPH + H+ (R00919, EC 1.3.1.-). Catalysed by acrylyl-CoA reductase (NADPH): A2G06_12855.
  (S)-Methylmalonyl-CoA <=> (R)-Methylmalonyl-CoA. (R)-Methylmalonyl-CoA <=> (S)-Methylmalonyl-CoA (R02765, EC 5.1.99.1). Catalysed by methylmalonyl-CoA/ethylmalonyl-CoA epimerase: A2G06_15450.
  (R)-Methylmalonyl-CoA <=> Succinyl-CoA (R00833, EC 5.4.99.2). Catalysed by methylmalonyl-CoA mutase, C-terminal domain: A2G06_09110.
  2-Hydroxymuconate <=> gamma-Oxalocrotonate (R03966, EC 5.3.2.6). Catalysed by 4-oxalocrotonate tautomerase: A2G06_09160.
  2-Hydroxy-5-methyl-cis,cis-muconate <=> 2-Oxo-5-methyl-cis-muconate (R05389, EC 5.3.2.6). Catalysed by 4-oxalocrotonate tautomerase: A2G06_09160.
  (2S)-Ethylmalonyl-CoA <=> (2R)-Ethylmalonyl-CoA (R09979, EC 5.1.99.1). Catalysed by methylmalonyl-CoA/ethylmalonyl-CoA epimerase: A2G06_15450.
  Isocitrate <=> Oxalosuccinate. Isocitrate + NADP+ <=> Oxalosuccinate + NADPH + H+ (R01899, EC 1.1.1.42). Catalysed by isocitrate dehydrogenase: A2G06_02520.
  Oxalosuccinate <=> 2-Oxoglutarate. Oxalosuccinate <=> 2-Oxoglutarate + CO2 (R00268, EC 1.1.1.42). Catalysed by isocitrate dehydrogenase: A2G06_02520.
  Glycine <=> L-Serine. 5,10-Methylenetetrahydrofolate + Glycine + H2O <=> Tetrahydrofolate + L-Serine (R00945, EC 2.1.2.1). Catalysed by glycine hydroxymethyltransferase: glyA (A2G06_08965).
  2-Phospho-D-glycerate <=> Phosphoenolpyruvate. 2-Phospho-D-glycerate <=> Phosphoenolpyruvate + H2O (R00658, EC 4.2.1.11). Catalysed by enolase 1/2/3: eno (A2G06_05915).
  Phenylacetic acid <=> Phenylacetyl-CoA. ATP + Phenylacetic acid + CoA <=> AMP + Diphosphate + Phenylacetyl-CoA (R02539, EC 6.2.1.30). Catalysed by phenylacetate-CoA ligase: A2G06_06620, A2G06_08260.
  (3S)-3-Hydroxyadipyl-CoA <=> 3-Oxoadipyl-CoA. (3S)-3-Hydroxyadipyl-CoA + NAD+ <=> 3-Oxoadipyl-CoA + NADH + H+ (R06941, EC 1.1.1.157). Catalysed by 3-hydroxybutyryl-CoA dehydrogenase: A2G06_13080.
  Coenzyme M 7-mercaptoheptanoylthreonine-phosphate heterodisulfide <=> Coenzyme B + Coenzyme M. Coenzyme B + Coenzyme M + 2 Oxidized ferredoxin <=> Coenzyme M 7-mercaptoheptanoylthreonine-phosphate heterodisulfide + 2 Reduced ferredoxin + 2 H+ (R11931, EC 1.8.7.3). Catalysed by heterodisulfide reductase subunit A2: A2G06_15990; heterodisulfide reductase subunit B2: A2G06_15985; heterodisulfide reductase subunit C2: A2G06_15980.
  Coenzyme M 7-mercaptoheptanoylthreonine-phosphate heterodisulfide <=> Coenzyme B + Coenzyme M. Coenzyme B + Coenzyme M + 2 Coenzyme F420 + 2 Reduced ferredoxin + 2 H+ <=> Coenzyme M 7-mercaptoheptanoylthreonine-phosphate heterodisulfide + 2 Reduced coenzyme F420 + 2 Oxidized ferredoxin (R11928, EC 1.8.98.4). Catalysed by heterodisulfide reductase subunit A2: A2G06_15990; heterodisulfide reductase subunit B2: A2G06_15985; heterodisulfide reductase subunit C2: A2G06_15980.
  Coenzyme M 7-mercaptoheptanoylthreonine-phosphate heterodisulfide <=> Coenzyme B + Coenzyme M. Coenzyme B + Coenzyme M + 2 Reduced ferredoxin + 2 H+ <=> Coenzyme M 7-mercaptoheptanoylthreonine-phosphate heterodisulfide + 2 Oxidized ferredoxin + 2 Hydrogen (R11943, EC 1.8.98.5). Catalysed by heterodisulfide reductase subunit A2: A2G06_15990; heterodisulfide reductase subunit B2: A2G06_15985; heterodisulfide reductase subunit C2: A2G06_15980; F420-non-reducing hydrogenase large subunit: A2G06_05470; F420-non-reducing hydrogenase iron-sulfur subunit: A2G06_15995; F420-non-reducing hydrogenase small subunit: A2G06_05475.
  Coenzyme M 7-mercaptoheptanoylthreonine-phosphate heterodisulfide <=> Coenzyme B + Coenzyme M. Coenzyme B + Coenzyme M + 2 Reduced ferredoxin + 2 CO2 + 2 H+ <=> Coenzyme M 7-mercaptoheptanoylthreonine-phosphate heterodisulfide + 2 Oxidized ferredoxin + 2 Formate (R11944, EC 1.8.98.6). Catalysed by formate dehydrogenase (coenzyme F420) beta subunit: A2G06_16000; heterodisulfide reductase subunit A2: A2G06_15990; heterodisulfide reductase subunit B2: A2G06_15985; heterodisulfide reductase subunit C2: A2G06_15980; F420-non-reducing hydrogenase iron-sulfur subunit: A2G06_15995.
  Acetyl phosphate <=> Acetyl-CoA. Acetyl-CoA + Orthophosphate <=> CoA + Acetyl phosphate (R00230, EC 2.3.1.8). Catalysed by phosphate acetyltransferase: A2G06_04070.
  10-Formyltetrahydrofolate <=> 5,10-Methenyltetrahydrofolate. 5,10-Methenyltetrahydrofolate + H2O <=> 10-Formyltetrahydrofolate + H+ (R01655, EC 3.5.4.9). Catalysed by methylenetetrahydrofolate dehydrogenase (NADP+) / methenyltetrahydrofolate cyclohydrolase: A2G06_00805.
  5,10-Methenyltetrahydrofolate <=> 5,10-Methylenetetrahydrofolate. 5,10-Methylenetetrahydrofolate + NADP+ <=> 5,10-Methenyltetrahydrofolate + NADPH (R01220, EC 1.5.1.5). Catalysed by methylenetetrahydrofolate dehydrogenase (NADP+) / methenyltetrahydrofolate cyclohydrolase: A2G06_00805.
  5,10-Methylenetetrahydrofolate <=> 5-Methyltetrahydrofolate. 5-Methyltetrahydrofolate + NAD+ <=> 5,10-Methylenetetrahydrofolate + NADH + H+ (R07168, EC 1.5.1.54). Catalysed by methylenetetrahydrofolate reductase (NADH): A2G06_12355; methionine synthase / methylenetetrahydrofolate reductase (NADH): A2G06_13980.
  D-Glyceraldehyde <=> D-Glycerate. D-Glyceraldehyde + H2O + Oxidized ferredoxin <=> D-Glycerate + H+ + Reduced ferredoxin (R08571, EC 1.2.7.5). Catalysed by aldehyde:ferredoxin oxidoreductase: A2G06_06340.
  L-Aspartate <=> 4-Phospho-L-aspartate. ATP + L-Aspartate <=> ADP + 4-Phospho-L-aspartate (R00480, EC 2.7.2.4). Catalysed by aspartate kinase: A2G06_07915.
  4-Phospho-L-aspartate <=> L-Aspartate 4-semialdehyde. L-Aspartate 4-semialdehyde + Orthophosphate + NADP+ <=> 4-Phospho-L-aspartate + NADPH + H+ (R02291, EC 1.2.1.11). Catalysed by aspartate-semialdehyde dehydrogenase: A2G06_13585.
  D-Fructose 6-phosphate <=> D-Fructose 1,6-bisphosphate. ATP + D-Fructose 6-phosphate <=> ADP + D-Fructose 1,6-bisphosphate (R00756, EC 2.7.1.11). Catalysed by 6-phosphofructokinase 1: A2G06_06540; ATP-dependent phosphofructokinase / diphosphate-dependent phosphofructokinase: A2G06_08520.
  (S)-Malate <=> Pyruvate + CO2. (S)-Malate + NADP+ <=> Pyruvate + CO2 + NADPH + H+ (R00216, EC 1.1.1.40). Catalysed by malate dehydrogenase (oxaloacetate-decarboxylating)(NADP+): A2G06_08535.
  Sulfate <=> Adenylyl sulfate. ATP + Sulfate <=> Diphosphate + Adenylyl sulfate (R00529, EC 2.7.7.4). Catalysed by sulfate adenylyltransferase subunit 1: A2G06_08380; sulfate adenylyltransferase subunit 2: A2G06_08385.
  Nitrite <=> Ammonia. Ammonia + 2 H2O + 6 Ferricytochrome c <=> Nitrite + 6 Ferrocytochrome c + 6 H+ (R05712, EC 1.7.2.2). Catalysed by nitrite reductase (cytochrome c-552): A2G06_01575, A2G06_14850.
  (Z)-But-2-ene-1,2,3-tricarboxylate <=> (2S,3R)-3-Hydroxybutane-1,2,3-tricarboxylate. (2S,3R)-3-Hydroxybutane-1,2,3-tricarboxylate <=> (Z)-But-2-ene-1,2,3-tricarboxylate + H2O (R04425, EC 4.2.1.99). Catalysed by aconitate hydratase 2 / 2-methylisocitrate dehydratase: A2G06_08725; aconitate hydratase A / 2-methylisocitrate dehydratase: A2G06_05325.
  Nitric oxide <=> Nitrous oxide. 2 Nitric oxide + 2 Ferrocytochrome c + 2 H+ <=> Nitrous oxide + 2 Ferricytochrome c + H2O (R00294, EC 1.7.2.5). Catalysed by nitric oxide reductase subunit B: A2G06_02615.
  Glycolate <=> Glyoxylate. Glycolate + Oxygen <=> Glyoxylate + Hydrogen peroxide (R00475, EC 1.1.3.15). Catalysed by glycolate dehydrogenase FAD-linked subunit: A2G06_15415; glycolate dehydrogenase iron-sulfur subunit: A2G06_15420.
  Glycolate <=> Glyoxylate. Glycolate + Acceptor <=> Glyoxylate + Reduced acceptor (R00476, EC 1.1.99.14). Catalysed by glycolate dehydrogenase FAD-linked subunit: A2G06_15415; glycolate dehydrogenase iron-sulfur subunit: A2G06_15420.
  Pyruvate <=> Phosphoenolpyruvate. ATP + Pyruvate <=> ADP + Phosphoenolpyruvate (R00200, EC 2.7.1.40). Catalysed by pyruvate kinase: A2G06_00600.
  Pyruvate <=> Acetyl-CoA. Pyruvate + CoA + NAD+ <=> Acetyl-CoA + CO2 + NADH + H+ (R00209, EC 1.2.1.104). Catalysed by pyruvate dehydrogenase E1 component subunit alpha: A2G06_04300; pyruvate dehydrogenase E1 component subunit beta: A2G06_04295, A2G06_05385; dihydrolipoyl dehydrogenase: A2G06_04580; pyruvate dehydrogenase E2 component (dihydrolipoyllysine-residue acetyltransferase): A2G06_04290, A2G06_05390.
  (S)-3-Hydroxybutanoyl-CoA <=> Acetoacetyl-CoA. (S)-3-Hydroxybutanoyl-CoA + NADP+ <=> Acetoacetyl-CoA + NADPH + H+ (R01976, EC 1.1.1.157). Catalysed by 3-hydroxybutyryl-CoA dehydrogenase: A2G06_13080.
  Oxaloacetate <=> Phosphoenolpyruvate. GTP + Oxaloacetate <=> GDP + Phosphoenolpyruvate + CO2 (R00431, EC 4.1.1.32). Catalysed by phosphoenolpyruvate carboxykinase (GTP): A2G06_00340.
  Oxaloacetate <=> Phosphoenolpyruvate. ITP + Oxaloacetate <=> IDP + Phosphoenolpyruvate + CO2 (R00726, EC 4.1.1.32). Catalysed by phosphoenolpyruvate carboxykinase (GTP): A2G06_00340.
  L-Glutamate <=> 2-Oxoglutarate. L-Glutamate + NAD+ + H2O <=> 2-Oxoglutarate + Ammonia + NADH + H+ (R00243, EC 1.4.1.2). Catalysed by glutamate dehydrogenase: A2G06_12755.
  2-Oxoglutarate <=> Succinyl-CoA. 2-Oxoglutarate + CoA + NAD+ <=> Succinyl-CoA + CO2 + NADH + H+ (R08549, EC 1.2.1.105). Catalysed by 2-oxoglutarate dehydrogenase E1 component: sucA (A2G06_05305); dihydrolipoyl dehydrogenase: A2G06_04580; 2-oxoglutarate dehydrogenase E2 component (dihydrolipoamide succinyltransferase): A2G06_05310.
  L-Glutamate <=> 4-Aminobutanoate. L-Glutamate <=> 4-Aminobutanoate + CO2 (R00261, EC 4.1.1.15). Catalysed by glutamate decarboxylase: A2G06_08500.
  L-Glutamate <=> L-Glutamyl-tRNA(Glu). tRNA(Glu) + L-Glutamate + ATP <=> L-Glutamyl-tRNA(Glu) + Diphosphate + AMP (R05578, EC 6.1.1.17). Catalysed by glutamyl-tRNA synthetase: A2G06_10730.
  L-Glutamyl-tRNA(Glu) <=> (S)-4-Amino-5-oxopentanoate. L-Glutamyl-tRNA(Glu) + NADPH + H+ <=> (S)-4-Amino-5-oxopentanoate + tRNA(Glu) + NADP+ (R04109, EC 1.2.1.70). Catalysed by glutamyl-tRNA reductase: A2G06_15350.
  5-Aminolevulinate <=> Porphobilinogen. 2 5-Aminolevulinate <=> Porphobilinogen + 2 H2O (R00036, EC 4.2.1.24). Catalysed by porphobilinogen synthase: A2G06_15760.
  Porphobilinogen <=> Hydroxymethylbilane. 4 Porphobilinogen + H2O <=> Hydroxymethylbilane + 4 Ammonia (R00084, EC 2.5.1.61). Catalysed by hydroxymethylbilane synthase: A2G06_15355.
  Hydroxymethylbilane <=> Uroporphyrinogen III. Hydroxymethylbilane <=> Uroporphyrinogen III + H2O (R03165, EC 4.2.1.75). Catalysed by uroporphyrinogen III methyltransferase / synthase: A2G06_15360.
  Uroporphyrinogen III <=> Precorrin 2. 2 S-Adenosyl-L-methionine + Uroporphyrinogen III <=> 2 S-Adenosyl-L-homocysteine + Precorrin 2 (R03194, EC 2.1.1.107). Catalysed by uroporphyrinogen III methyltransferase / synthase: A2G06_15360.
  3-Phospho-D-glycerate <=> 3-Phosphonooxypyruvate. 3-Phospho-D-glycerate + NAD+ <=> 3-Phosphonooxypyruvate + NADH + H+ (R01513, EC 1.1.1.95). Catalysed by D-3-phosphoglycerate dehydrogenase / 2-oxoglutarate reductase: A2G06_07615, A2G06_10835.
  D-Fructose 6-phosphate <=> D-Fructose 1,6-bisphosphate. Diphosphate + D-Fructose 6-phosphate <=> Orthophosphate + D-Fructose 1,6-bisphosphate (R00764, EC 2.7.1.90). Catalysed by ATP-dependent phosphofructokinase / diphosphate-dependent phosphofructokinase: A2G06_08520.
  L-Serine <=> O-Acetyl-L-serine. L-Serine + Acetyl-CoA <=> O-Acetyl-L-serine + CoA (R00586, EC 2.3.1.30). Catalysed by serine O-acetyltransferase: A2G06_04780.
  L-Serine <=> 5,10-Methylenetetrahydromethanopterin. L-Serine + 5,6,7,8-Tetrahydromethanopterin <=> 5,10-Methylenetetrahydromethanopterin + Glycine + H2O (R09099, EC 2.1.2.1). Catalysed by glycine hydroxymethyltransferase: glyA.
  2-Phospho-D-glycerate <=> 3-Phospho-D-glycerate (R01518, EC 5.4.2.11, 5.4.2.12). Catalysed by 2,3-bisphosphoglycerate-dependent phosphoglycerate mutase: gpmA (A2G06_08940); 2,3-bisphosphoglycerate-independent phosphoglycerate mutase: A2G06_07810.
  alpha-D-Glucose 6-phosphate <=> beta-D-Fructose 6-phosphate (R02740, EC 5.3.1.9). Catalysed by glucose-6-phosphate isomerase: pgi.
  4-Hydroxybenzoate <=> Phenol. 4-Hydroxybenzoate <=> Phenol + CO2 (R01238, EC 4.1.1.61). Catalysed by flavin prenyltransferase: A2G06_02040.
  Formate <=> CO2. Formate + NAD+ <=> H+ + CO2 + NADH (R00519, EC 1.17.1.9). Catalysed by formate dehydrogenase iron-sulfur subunit: A2G06_12820.
  Formate <=> CO2. Formate + Coenzyme F420 <=> CO2 + Reduced coenzyme F420 (R10797, EC 1.17.98.3). Catalysed by formate dehydrogenase (coenzyme F420) beta subunit: A2G06_16000.
  L-Aspartate 4-semialdehyde <=> (2S,4S)-4-Hydroxy-2,3,4,5-tetrahydrodipicolinate. L-Aspartate 4-semialdehyde + Pyruvate <=> (2S,4S)-4-Hydroxy-2,3,4,5-tetrahydrodipicolinate + H2O (R10147, EC 4.3.3.7). Catalysed by 4-hydroxy-tetrahydrodipicolinate synthase: A2G06_15640.
  Ammonia <=> L-Glutamine. ATP + L-Glutamate + Ammonia <=> ADP + Orthophosphate + L-Glutamine (R00253, EC 6.3.1.2). Catalysed by glutamine synthetase: glnA (A2G06_07725).
  Acrylic acid <=> Propenoyl-CoA. Acetyl-CoA + Acrylic acid <=> Acetate + Propenoyl-CoA (R05509, EC 2.8.3.12). Catalysed by glutaconate CoA-transferase, subunit A: A2G06_13040; glutaconate CoA-transferase, subunit B: A2G06_13035.
  3'-Phosphoadenylyl sulfate <=> Adenylyl sulfate. 3'-Phosphoadenylyl sulfate + H2O <=> Adenylyl sulfate + Orthophosphate (R00508, EC 3.1.3.7). Catalysed by bifunctional oligoribonuclease and PAP phosphatase NrnA: A2G06_09050.
  Methanethiol <=> Dimethyl sulfide. S-Adenosyl-L-methionine + Methanethiol <=> S-Adenosyl-L-homocysteine + Dimethyl sulfide (R11546, EC 2.1.1.334). Catalysed by methanethiol S-methyltransferase: A2G06_07225.
  D-Glucose 1-phosphate <=> UDP-glucose. UTP + D-Glucose 1-phosphate <=> Diphosphate + UDP-glucose (R00289, EC 2.7.7.9). Catalysed by UTP--glucose-1-phosphate uridylyltransferase: A2G06_12360.
  UDP-glucose <=> UDP-glucuronate. UDP-glucose + H2O + 2 NAD+ <=> UDP-glucuronate + 2 NADH + 2 H+ (R00286, EC 1.1.1.22). Catalysed by UDPglucose 6-dehydrogenase: A2G06_07820.
  Ethanol <=> Acetaldehyde. Ethanol + NAD+ <=> Acetaldehyde + NADH + H+ (R00754, EC 1.1.1.1). Catalysed by alcohol dehydrogenase, propanol-preferring: A2G06_03015.
  D-Fructose 1-phosphate <=> Glycerone phosphate. D-Fructose 1-phosphate <=> Glycerone phosphate + D-Glyceraldehyde (R02568, EC 4.1.2.13). Catalysed by fructose-bisphosphate aldolase, class II: A2G06_10610, A2G06_10860.
  beta-D-Glucose <=> beta-D-Glucose 6-phosphate. ATP + beta-D-Glucose <=> ADP + beta-D-Glucose 6-phosphate (R01600, EC 2.7.1.2). Catalysed by glucokinase: A2G06_08525.
  alpha-D-Glucose <=> alpha-D-Glucose 6-phosphate. ATP + alpha-D-Glucose <=> ADP + alpha-D-Glucose 6-phosphate (R01786, EC 2.7.1.2). Catalysed by glucokinase: A2G06_08525.
  Butanoyl-CoA <=> Crotonoyl-CoA. Butanoyl-CoA + FAD <=> FADH2 + Crotonoyl-CoA (R01175, EC 1.3.8.1). Catalysed by butyryl-CoA dehydrogenase: A2G06_13070.
  O-Phospho-L-homoserine <=> L-Threonine. O-Phospho-L-homoserine + H2O <=> L-Threonine + Orthophosphate (R01466, EC 4.2.3.1). Catalysed by threonine synthase: A2G06_08565.
  L-Threonine <=> Glycine. L-Threonine <=> Glycine + Acetaldehyde (R00751, EC 4.1.2.48). Catalysed by threonine aldolase: A2G06_00230, A2G06_14890.
  L-Homoserine <=> L-Aspartate 4-semialdehyde. L-Homoserine + NAD+ <=> L-Aspartate 4-semialdehyde + NADH + H+ (R01773, EC 1.1.1.3). Catalysed by homoserine dehydrogenase: A2G06_08575.
  L-Homoserine <=> L-Aspartate 4-semialdehyde. L-Homoserine + NADP+ <=> L-Aspartate 4-semialdehyde + NADPH + H+ (R01775, EC 1.1.1.3). Catalysed by homoserine dehydrogenase: A2G06_08575.
  L-Homoserine <=> O-Succinyl-L-homoserine. Succinyl-CoA + L-Homoserine <=> CoA + O-Succinyl-L-homoserine (R01777, EC 2.3.1.46). Catalysed by homoserine O-acetyltransferase/O-succinyltransferase: metX (A2G06_05235).
  LL-2,6-Diaminoheptanedioate <=> meso-2,6-Diaminoheptanedioate (R02735, EC 5.1.1.7). Catalysed by diaminopimelate epimerase: A2G06_02840.
  meso-2,6-Diaminoheptanedioate <=> L-Lysine. meso-2,6-Diaminoheptanedioate <=> L-Lysine + CO2 (R00451, EC 4.1.1.20). Catalysed by diaminopimelate decarboxylase: A2G06_15645.
  D-Allose 6-phosphate <=> D-Allulose 6-phosphate (R09030, EC 5.3.1.6). Catalysed by ribose 5-phosphate isomerase B: A2G06_08970.
  2,3,4,5-Tetrahydrodipicolinate <=> (2S,4S)-4-Hydroxy-2,3,4,5-tetrahydrodipicolinate. 2,3,4,5-Tetrahydrodipicolinate + NAD+ + H2O <=> (2S,4S)-4-Hydroxy-2,3,4,5-tetrahydrodipicolinate + NADH + H+ (R04198, EC 1.17.1.8). Catalysed by 4-hydroxy-tetrahydrodipicolinate reductase: A2G06_15635.
  2,3,4,5-Tetrahydrodipicolinate <=> (2S,4S)-4-Hydroxy-2,3,4,5-tetrahydrodipicolinate. 2,3,4,5-Tetrahydrodipicolinate + NADP+ + H2O <=> (2S,4S)-4-Hydroxy-2,3,4,5-tetrahydrodipicolinate + NADPH + H+ (R04199, EC 1.17.1.8). Catalysed by 4-hydroxy-tetrahydrodipicolinate reductase: A2G06_15635.
  N-Succinyl-LL-2,6-diaminoheptanedioate <=> N-Succinyl-2-L-amino-6-oxoheptanedioate. N-Succinyl-LL-2,6-diaminoheptanedioate + 2-Oxoglutarate <=> N-Succinyl-2-L-amino-6-oxoheptanedioate + L-Glutamate (R04475, EC 2.6.1.17). Catalysed by acetylornithine/N-succinyldiaminopimelate aminotransferase: A2G06_15680.
  trans-3-Chloro-2-propene-1-ol <=> trans-3-Chloroallyl aldehyde. trans-3-Chloro-2-propene-1-ol + NAD+ <=> trans-3-Chloroallyl aldehyde + NADH + H+ (R05233, EC 1.1.1.1). Catalysed by alcohol dehydrogenase, propanol-preferring: A2G06_03015.
  cis-3-Chloro-2-propene-1-ol <=> cis-3-Chloroallyl aldehyde. cis-3-Chloro-2-propene-1-ol + NAD+ <=> cis-3-Chloroallyl aldehyde + NADH + H+ (R05234, EC 1.1.1.1). Catalysed by alcohol dehydrogenase, propanol-preferring: A2G06_03015.
  1-Hydroxymethylnaphthalene <=> 1-Naphthaldehyde. 1-Hydroxymethylnaphthalene + NAD+ <=> 1-Naphthaldehyde + NADH + H+ (R06917, EC 1.1.1.1). Catalysed by alcohol dehydrogenase, propanol-preferring: A2G06_03015.
  (2-Naphthyl)methanol <=> 2-Naphthaldehyde. (2-Naphthyl)methanol + NAD+ <=> 2-Naphthaldehyde + NADH + H+ (R06927, EC 1.1.1.1). Catalysed by alcohol dehydrogenase, propanol-preferring: A2G06_03015.
  2,4-Diamino-6-nitrotoluene <=> 2,4-Diamino-6-hydroxylaminotoluene (R08034, EC 1.12.99.6). Catalysed by hydrogenase large subunit: A2G06_04725, A2G06_15825; hydrogenase small subunit: A2G06_12800, A2G06_15820.

Name of this pathway: Microbial metabolism in diverse environments - Geobacter anodireducens
KEGG pathway gao01120
Class: Pathway map

[Modules complete in this genome]
  Pentose phosphate pathway, non-oxidative phase, fructose-6P => ribose-5P (M00007)
